Carnobacterium_maltaromaticum_A35_bc79__testmultiplegenomes.RAST.fbamodel (TheMEMOLab/SalmonMicrobialGenomeAtlas_SMGA): Inositol phosphate metabolism
Organism: Carnobacterium maltaromaticum
6 reactions and 9 genes.
The model file names no subsystems; reactions are grouped by the subsystem or pathway that their identifiers have in BiGG, VMH, KEGG or MetaCyc, so a group may be only a fragment of its pathway.

reaction | equation | compartment | EC | gene rule | PMID
rxn00881_c0: 1D myo Inositol 1 phosphate phosphohydrolase | H2O + Inositol 1-phosphate => Phosphate + L-Inositol | cytosol_0 | 3.1.3.25 | Carnobacterium_maltaromaticum_A35_bc79__testmultiplegenomes.RAST.CDS.1626 or Carnobacterium_maltaromaticum_A35_bc79__testmultiplegenomes.RAST.CDS.1627 | -
rxn03023_c0: ATP:5-dehydro-2-deoxy-D-gluconate 6-phosphotransferase | ATP + 5-Dehydro-2-deoxy-D-gluconate => ADP + H+ + DKHP | cytosol_0 | 2.7.1.92 | Carnobacterium_maltaromaticum_A35_bc79__testmultiplegenomes.RAST.CDS.2683 | -
rxn01176_c0: 2 Deoxy 5 keto D gluconic acid 6 phosphate Dihydroxyacetone phosphate lyase | DKHP <=> Glycerone-phosphate + 3-Oxopropanoate | cytosol_0 | 4.1.2.29 | Carnobacterium_maltaromaticum_A35_bc79__testmultiplegenomes.RAST.CDS.2674 or Carnobacterium_maltaromaticum_A35_bc79__testmultiplegenomes.RAST.CDS.2673 | -
rxn12146_c0: 5 Deoxy glucuranate isomerase | 5-Deoxy glucuronic acid <=> DKH | cytosol_0 | 5.3.1.- | Carnobacterium_maltaromaticum_A35_bc79__testmultiplegenomes.RAST.CDS.2685 or Carnobacterium_maltaromaticum_A35_bc79__testmultiplegenomes.RAST.CDS.2684 | -
rxn00882_c0: 1D myo Inositol 4 phosphate phosphohydrolase | H2O + Inositol 4-phosphate => Phosphate + L-Inositol | cytosol_0 | 3.1.3.25 | Carnobacterium_maltaromaticum_A35_bc79__testmultiplegenomes.RAST.CDS.1627 or Carnobacterium_maltaromaticum_A35_bc79__testmultiplegenomes.RAST.CDS.1626 | -
rxn02007_c0: 2,4,6/3,5-Pentahydroxycyclohexanone hydro-lyase | 2-Inosose => H2O + DKDI | cytosol_0 | 4.2.1.44 | Carnobacterium_maltaromaticum_A35_bc79__testmultiplegenomes.RAST.CDS.2677 or Carnobacterium_maltaromaticum_A35_bc79__testmultiplegenomes.RAST.CDS.862 | -

Genes: Carnobacterium_maltaromaticum_A35_bc79__testmultiplegenomes.RAST.CDS.1626, Carnobacterium_maltaromaticum_A35_bc79__testmultiplegenomes.RAST.CDS.1627, Carnobacterium_maltaromaticum_A35_bc79__testmultiplegenomes.RAST.CDS.2683, Carnobacterium_maltaromaticum_A35_bc79__testmultiplegenomes.RAST.CDS.2674, Carnobacterium_maltaromaticum_A35_bc79__testmultiplegenomes.RAST.CDS.2673, Carnobacterium_maltaromaticum_A35_bc79__testmultiplegenomes.RAST.CDS.2685, Carnobacterium_maltaromaticum_A35_bc79__testmultiplegenomes.RAST.CDS.2684, Carnobacterium_maltaromaticum_A35_bc79__testmultiplegenomes.RAST.CDS.2677, Carnobacterium_maltaromaticum_A35_bc79__testmultiplegenomes.RAST.CDS.862